Transport, periplasmatic in Pseudomonas aeruginosa MRW44 1 (part 1 of 2)
Subsystem of AGORA2 Pseudomonas aeruginosa MRW44 1, a genome-scale metabolic model of Pseudomonas aeruginosa MRW44 1, version 2.01. It holds 364 reactions.
Reactions are grouped by the subsystem they have in other AGORA2 strains.

reaction | equation | compartment | EC | gene rule | PMID
1,5-Diaminopentane diffusion extracellular to periplasm | 1,5-Diaminopentane [extracellular] ⇌ 1,5-Diaminopentane [periplasm] | several | - | - | -
Lysine/Cadaverine antiporter, periplasmatic | 1,5-Diaminopentane [cytoplasm] + H+ [periplasm] + L-lysine [periplasm] ⇌ 1,5-Diaminopentane [periplasm] + H+ [cytoplasm] + L-lysine [cytoplasm] | several | - | - | -
L-lysine reversible transport via proton symport, periplasmatic | H+ [periplasm] + L-lysine [periplasm] ⇌ H+ [cytoplasm] + L-lysine [cytoplasm] | several | - | - | -
L-lysine transport out via proton antiport (cytoplasm to extracellular), periplasmatic | H+ [periplasm] + L-lysine [cytoplasm] → H+ [cytoplasm] + L-lysine [periplasm] | several | - | - | -
L-lysine diffusion extracellular to periplasm | L-lysine [extracellular] ⇌ L-lysine [periplasm] | several | - | - | -
1,5-Diaminopentane (cadaverine) export, periplasmatic | 1,5-Diaminopentane [cytoplasm] → 1,5-Diaminopentane [periplasm] | several | - | - | -
2-Hydroxyphenylacetate diffusion extracellular to periplasm | 2-Hydroxyphenylacetate [extracellular] ⇌ 2-Hydroxyphenylacetate [periplasm] | several | - | - | -
2-Hydroxyphenylacetate transport in via proton symport reversible, periplasmatic | 2-Hydroxyphenylacetate [periplasm] + H+ [periplasm] ⇌ 2-Hydroxyphenylacetate [cytoplasm] + H+ [cytoplasm] | several | - | - | -
(3,4-dihydroxyphenyl)acetate diffusion extracellular to periplasm | (3,4-dihydroxyphenyl)acetate [extracellular] ⇌ (3,4-dihydroxyphenyl)acetate [periplasm] | several | - | - | -
(3,4-dihydroxyphenyl)acetate transport in via proton symport reversible, periplasmatic | (3,4-dihydroxyphenyl)acetate [periplasm] + H+ [periplasm] ⇌ (3,4-dihydroxyphenyl)acetate [cytoplasm] + H+ [cytoplasm] | several | - | - | -
3-Hydroxyphenylacetate diffusion extracellular to periplasm | 3-Hydroxyphenylacetate [extracellular] ⇌ 3-Hydroxyphenylacetate [periplasm] | several | - | - | -
3-Hydroxyphenylacetate transport in via proton symport reversible, periplasmatic | 3-Hydroxyphenylacetate [periplasm] + H+ [periplasm] ⇌ 3-Hydroxyphenylacetate [cytoplasm] + H+ [cytoplasm] | several | - | - | -
4-Aminobutanoate diffusion extracellular to periplasm | 4-Aminobutanoate [extracellular] ⇌ 4-Aminobutanoate [periplasm] | several | - | - | -
Transport of 4-Aminobutyrate  via Proton Symport, Reversible, periplasmatic | 4-Aminobutanoate [periplasm] + H+ [periplasm] ⇌ 4-Aminobutanoate [cytoplasm] + H+ [cytoplasm] | several | - | - | -
4-hydroxyphenylacetate diffusion extracellular to periplasm | 4-hydroxyphenylacetate [extracellular] ⇌ 4-hydroxyphenylacetate [periplasm] | several | - | - | -
hydroxyphenylacetate transport in via proton symporter, periplasmatic | 4-hydroxyphenylacetate [periplasm] + H+ [periplasm] ⇌ 4-hydroxyphenylacetate [cytoplasm] + H+ [cytoplasm] | several | - | - | -
5-aminosalicylic acid (Mesalamine) diffusion extracellular to periplasm | 5-Aminosalicylic Acid (Mesalamine) [extracellular] ⇌ 5-Aminosalicylic Acid (Mesalamine) [periplasm] | several | - | - | -
5-aminosalicylic acid permease, periplasmatic | 5-Aminosalicylic Acid (Mesalamine) [periplasm] ⇌ 5-Aminosalicylic Acid (Mesalamine) [cytoplasm] | several | - | - | -
5-Fluorouracil diffusion extracellular to periplasm | 5-Fluorouracil [extracellular] ⇌ 5-Fluorouracil [periplasm] | several | - | - | -
5-Fluorouracil transport via Faciliated Diffusion, periplasmatic | 5-Fluorouracil [periplasm] ⇌ 5-Fluorouracil [cytoplasm] | several | - | - | -
N-Acetyl-5-Aminosalicylic Acid permease, periplasmatic | N-Acetyl-5-Aminosalicylic Acid [cytoplasm] ⇌ N-Acetyl-5-Aminosalicylic Acid [periplasm] | several | - | - | -
N-Acetyl-5-Aminosalicylic Acid diffusion extracellular to periplasm | N-Acetyl-5-Aminosalicylic Acid [extracellular] ⇌ N-Acetyl-5-Aminosalicylic Acid [periplasm] | several | - | - | -
acetoacetate diffusion extracellular to periplasm | Acetoacetate [extracellular] ⇌ Acetoacetate [periplasm] | several | - | - | -
Acetoacetate Transport via Proton Symport, periplasmatic | Acetoacetate [periplasm] + H+ [periplasm] ⇌ Acetoacetate [cytoplasm] + H+ [cytoplasm] | several | - | - | -
acetaldehyde diffusion extracellular to periplasm | Acetaldehyde [extracellular] ⇌ Acetaldehyde [periplasm] | several | - | - | -
Acetaldehyde Reversible Transport, periplasmatic | Acetaldehyde [periplasm] ⇌ Acetaldehyde [cytoplasm] | several | - | - | -
N-acetyl-D-glucosamine diffusion extracellular to periplasm | N-acetyl-D-glucosamine [extracellular] ⇌ N-acetyl-D-glucosamine [periplasm] | several | - | - | -
N-Acetyl-D-glucosamine transport via PEP:Pyr PTS, periplasmatic | N-acetyl-D-glucosamine [periplasm] + Phosphoenolpyruvate [cytoplasm] → N-acetyl-D-glucosamine 6-phosphate(2-) [cytoplasm] + Pyruvate [cytoplasm] | several | - | - | -
Transport of Pyruvate Reversible via Proton Symport, periplasmatic | H+ [periplasm] + Pyruvate [periplasm] ⇌ H+ [cytoplasm] + Pyruvate [cytoplasm] | several | - | - | -
N-Acetylisoniazid permease, periplasmatic | N-Acetylisoniazid [cytoplasm] ⇌ N-Acetylisoniazid [periplasm] | several | - | - | -
N-Acetylisoniazid diffusion extracellular to periplasm | N-Acetylisoniazid [extracellular] ⇌ N-Acetylisoniazid [periplasm] | several | - | - | -
acetate diffusion extracellular to periplasm | Acetate [extracellular] ⇌ Acetate [periplasm] | several | - | - | -
acetate transporter, periplasmatic | Acetate [periplasm] ⇌ Acetate [cytoplasm] | several | - | - | -
Adenine diffusion extracellular to periplasm | Adenine [extracellular] ⇌ Adenine [periplasm] | several | - | - | -
Adenosylcobalamin diffusion extracellular to periplasm | Adenosylcobalamin [extracellular] ⇌ Adenosylcobalamin [periplasm] | several | - | - | -
Adenosylcobalamin transport via ABC system, periplasmatic | Adenosylcobalamin [periplasm] + ATP [cytoplasm] + H2O [cytoplasm] → Adenosylcobalamin [cytoplasm] + ADP [cytoplasm] + H+ [cytoplasm] + phosphate [cytoplasm] | several | - | - | -
Release of B12 by SIMPle Diffusion, periplasmatic | Adenosylcobalamin [cytoplasm] → Adenosylcobalamin [periplasm] | several | - | - | -
2-Oxoglutarate diffusion extracellular to periplasm | 2-Oxoglutarate [extracellular] ⇌ 2-Oxoglutarate [periplasm] | several | - | - | -
2-oxoglutarate reversible transport via symport, periplasmatic | 2-Oxoglutarate [periplasm] + H+ [periplasm] ⇌ 2-Oxoglutarate [cytoplasm] + H+ [cytoplasm] | several | - | - | -
L-alanyl-L-aspartate diffusion extracellular to periplasm | L-alanyl-L-aspartate [extracellular] ⇌ L-alanyl-L-aspartate [periplasm] | several | - | - | -
L-alanyl-L-aspartate transport via ABC system, periplasmatic | L-alanyl-L-aspartate [periplasm] + ATP [cytoplasm] + H2O [cytoplasm] → ADP [cytoplasm] + L-alanyl-L-aspartate [cytoplasm] + H+ [cytoplasm] + phosphate [cytoplasm] | several | - | - | -
L-alanyl-L-glutamine diffusion extracellular to periplasm | L-alanyl-L-glutamine [extracellular] ⇌ L-alanyl-L-glutamine [periplasm] | several | - | - | -
L-alanyl-L-glutamine transport via ABC system, periplasmatic | L-alanyl-L-glutamine [periplasm] + ATP [cytoplasm] + H2O [cytoplasm] → ADP [cytoplasm] + L-alanyl-L-glutamine [cytoplasm] + H+ [cytoplasm] + phosphate [cytoplasm] | several | - | - | -
L-alanyl-L-glutamate diffusion extracellular to periplasm | L-alanyl-L-glutamate [extracellular] ⇌ L-alanyl-L-glutamate [periplasm] | several | - | - | -
L-alanyl-L-glutamate transport via ABC system, periplasmatic | L-alanyl-L-glutamate [periplasm] + ATP [cytoplasm] + H2O [cytoplasm] → ADP [cytoplasm] + L-alanyl-L-glutamate [cytoplasm] + H+ [cytoplasm] + phosphate [cytoplasm] | several | - | - | -
L-alanylglycine diffusion extracellular to periplasm | L-alanylglycine [extracellular] ⇌ L-alanylglycine [periplasm] | several | - | - | -
L-alanylglycine transport via ABC system, periplasmatic | L-alanylglycine [periplasm] + ATP [cytoplasm] + H2O [cytoplasm] → ADP [cytoplasm] + L-alanylglycine [cytoplasm] + H+ [cytoplasm] + phosphate [cytoplasm] | several | - | - | -
L-alanyl-L-histidine diffusion extracellular to periplasm | L-alanyl-L-histidine [extracellular] ⇌ L-alanyl-L-histidine [periplasm] | several | - | - | -
L-alanyl-L-histidine transport via ABC system, periplasmatic | L-alanyl-L-histidine [periplasm] + ATP [cytoplasm] + H2O [cytoplasm] → ADP [cytoplasm] + L-alanyl-L-histidine [cytoplasm] + H+ [cytoplasm] + phosphate [cytoplasm] | several | - | - | -
L-alanyl-L-leucine diffusion extracellular to periplasm | L-alanyl-L-leucine [extracellular] ⇌ L-alanyl-L-leucine [periplasm] | several | - | - | -
L-alanyl-L-leucine transport via ABC system, periplasmatic | L-alanyl-L-leucine [periplasm] + ATP [cytoplasm] + H2O [cytoplasm] → ADP [cytoplasm] + L-alanyl-L-leucine [cytoplasm] + H+ [cytoplasm] + phosphate [cytoplasm] | several | - | - | -
L-alanyl-L-threonine diffusion extracellular to periplasm | L-alanyl-L-threonine [extracellular] ⇌ L-alanyl-L-threonine [periplasm] | several | - | - | -
L-alanyl-L-threonine transport via ABC system, periplasmatic | L-alanyl-L-threonine [periplasm] + ATP [cytoplasm] + H2O [cytoplasm] → ADP [cytoplasm] + L-alanyl-L-threonine [cytoplasm] + H+ [cytoplasm] + phosphate [cytoplasm] | several | - | - | -
L-alanine diffusion extracellular to periplasm | L-alanine [extracellular] ⇌ L-alanine [periplasm] | several | - | - | -
Transport of Alanine via Pat4, periplasmatic | L-alanine [periplasm] ⇌ L-alanine [cytoplasm] | several | - | - | -
L-alanine transport in via proton symport, periplasmatic | L-alanine [periplasm] + H+ [periplasm] → L-alanine [cytoplasm] + H+ [cytoplasm] | several | - | - | -
Allantoin diffusion extracellular to periplasm | Allantoin [extracellular] ⇌ Allantoin [periplasm] | several | - | - | -
Allatoin transport in via proton symport, periplasmatic | Allantoin [periplasm] + H+ [periplasm] ⇌ Allantoin [cytoplasm] + H+ [cytoplasm] | several | - | - | -
Arbutin diffusion extracellular to periplasm | Arbutin [extracellular] ⇌ Arbutin [periplasm] | several | - | - | -
arbutin transport via PEP:Pyr PTS, periplasmatic | Arbutin [periplasm] + Phosphoenolpyruvate [cytoplasm] → Arbutin 6-phosphate [cytoplasm] + Pyruvate [cytoplasm] | several | - | - | -
L-arginine diffusion extracellular to periplasm | L-arginine [extracellular] ⇌ L-arginine [periplasm] | several | - | - | -
L arginine transport in via proton symport, periplasmatic | L-arginine [periplasm] + H+ [periplasm] → L-arginine [cytoplasm] + H+ [cytoplasm] | several | - | - | -
Y+Lat2 Utilized Transport, periplasmatic | L-arginine [periplasm] + Ornithine [cytoplasm] ⇌ L-arginine [cytoplasm] + Ornithine [periplasm] | several | - | - | -
orntithine reversible transport in via proton symport, periplasmatic | H+ [periplasm] + Ornithine [periplasm] ⇌ H+ [cytoplasm] + Ornithine [cytoplasm] | several | - | - | -
Ornithine diffusion extracellular to periplasm | Ornithine [extracellular] ⇌ Ornithine [periplasm] | several | - | - | -
L-asparagine diffusion extracellular to periplasm | L-asparagine [extracellular] ⇌ L-asparagine [periplasm] | several | - | - | -
L-asparagine reversible transport via proton symport, periplasmatic | L-asparagine [periplasm] + H+ [periplasm] ⇌ L-asparagine [cytoplasm] + H+ [cytoplasm] | several | - | - | -
arsenite diffusion extracellular to periplasm | arsenite [extracellular] ⇌ arsenite [periplasm] | several | - | - | -
arsenite transport via diffusion, periplasmatic | arsenite [periplasm] ⇌ arsenite [cytoplasm] | several | - | - | -
arsenate diffusion extracellular to periplasm | arsenate [extracellular] ⇌ arsenate [periplasm] | several | - | - | -
Arsenate transport via permease, periplasmatic | arsenate [periplasm] ⇌ arsenate [cytoplasm] | several | - | - | -
L-aspartate diffusion extracellular to periplasm | L-aspartate [extracellular] ⇌ L-aspartate [periplasm] | several | - | - | -
L-aspartate transport via ABC system, periplasmatic | L-aspartate [periplasm] + ATP [cytoplasm] + H2O [cytoplasm] → ADP [cytoplasm] + L-aspartate [cytoplasm] + H+ [cytoplasm] + phosphate [cytoplasm] | several | 3.6.3.21 | - | -
L-aspartate reversible transport via proton symport, periplasmatic | L-aspartate [periplasm] + H+ [periplasm] ⇌ L-aspartate [cytoplasm] + H+ [cytoplasm] | several | - | - | -
Aspartate transport via proton symport (2 H) irreversible, periplasmatic | L-aspartate [periplasm] + 2 H+ [periplasm] → L-aspartate [cytoplasm] + 2 H+ [cytoplasm] | several | - | - | -
(R)-3-hydroxybutyrate diffusion extracellular to periplasm | (R)-3-hydroxybutyrate [extracellular] ⇌ (R)-3-hydroxybutyrate [periplasm] | several | - | - | -
Transport of (R)-3-hydroxybutanoate [extraorganism-cytosol](passive), periplasmatic | (R)-3-hydroxybutyrate [periplasm] ⇌ (R)-3-hydroxybutyrate [cytoplasm] | several | - | - | -
N(alpha)-Benzyloxycarbonyl-L-leucine transport via proton symport, periplasmatic | N(alpha)-Benzyloxycarbonyl-L-leucine [periplasm] + H+ [periplasm] ⇌ N(alpha)-Benzyloxycarbonyl-L-leucine [cytoplasm] + H+ [cytoplasm] | several | - | - | -
R 2 3 Butanediol diffusion extracellular to periplasm | R R 2 3 Butanediol [extracellular] ⇌ R R 2 3 Butanediol [periplasm] | several | - | - | -
R R butanediol transport inout via diffusion reversible, periplasmatic | R R 2 3 Butanediol [cytoplasm] ⇌ R R 2 3 Butanediol [periplasm] | several | - | - | -
butanesulfonate diffusion extracellular to periplasm | butanesulfonate [extracellular] ⇌ butanesulfonate [periplasm] | several | - | - | -
butanesulfonate transport via ABC system, periplasmatic | ATP [cytoplasm] + butanesulfonate [periplasm] + H2O [cytoplasm] → ADP [cytoplasm] + butanesulfonate [cytoplasm] + H+ [cytoplasm] + phosphate [cytoplasm] | several | - | - | -
butyrate diffusion extracellular to periplasm | Butyrate [extracellular] ⇌ Butyrate [periplasm] | several | - | - | -
Butyrate transport via proton symport, periplasmatic | Butyrate [periplasm] + H+ [periplasm] → Butyrate [cytoplasm] + H+ [cytoplasm] | several | - | - | -
Benzamide transport via proton symport, periplasm | Benzamide [periplasm] + H+ [periplasm] ⇌ Benzamide [cytoplasm] + H+ [cytoplasm] | several | - | - | -
beta-glucuronidase reaction product export Benzoate, periplasmatic | benzoate [cytoplasm] → benzoate [periplasm] | several | - | - | -
benzoate diffusion extracellular to periplasm | benzoate [extracellular] ⇌ benzoate [periplasm] | several | - | - | -
chenodeoxycholate diffusion extracellular to periplasm | chenodeoxycholate [extracellular] ⇌ chenodeoxycholate [periplasm] | several | - | - | -
calcium(2+) diffusion extracellular to periplasm | calcium(2+) [extracellular] ⇌ calcium(2+) [periplasm] | several | 3.6.3.8 | - | -
Calcium transport via proton antiport, irreversible, periplasmatic | calcium(2+) [periplasm] + H+ [cytoplasm] → calcium(2+) [cytoplasm] + H+ [periplasm] | several | - | - | -
Cob(I)alamin diffusion extracellular to periplasm | Cob(I)alamin [extracellular] ⇌ Cob(I)alamin [periplasm] | several | - | - | -
Cob(1)alamin transport via ABC system, periplasmatic | ATP [cytoplasm] + Cob(I)alamin [periplasm] + H2O [cytoplasm] → ADP [cytoplasm] + Cob(I)alamin [cytoplasm] + H+ [cytoplasm] + phosphate [cytoplasm] | several | 3.6.3.33 | - | -
Cobalamin secretion, periplasmatic | Cob(I)alamin [cytoplasm] → Cob(I)alamin [periplasm] | several | - | - | -
Cob(II)alamin diffusion extracellular to periplasm | Cob(II)alamin [extracellular] ⇌ Cob(II)alamin [periplasm] | several | - | - | -
Cob(II)alamin transport via ABC system, periplasmatic | ATP [cytoplasm] + Cob(II)alamin [periplasm] + H2O [cytoplasm] → ADP [cytoplasm] + Cob(II)alamin [cytoplasm] + H+ [cytoplasm] + phosphate [cytoplasm] | several | - | - | -
cadmium transport out via ABC system, periplasmatic | ATP [cytoplasm] + Cadmium [cytoplasm] + H2O [cytoplasm] → ADP [cytoplasm] + Cadmium [periplasm] + H+ [cytoplasm] + phosphate [cytoplasm] | several | - | - | -
cadmium transport out via antiport, reversible, periplasmatic | Cadmium [cytoplasm] + H+ [periplasm] + potassium [periplasm] ⇌ Cadmium [periplasm] + H+ [cytoplasm] + potassium [cytoplasm] | several | - | - | -
Cadmium diffusion extracellular to periplasm | Cadmium [extracellular] ⇌ Cadmium [periplasm] | several | - | - | -
potassium transport via uniport reversible (facilitated diffusion), periplasmatic | potassium [periplasm] ⇌ potassium [cytoplasm] | several | - | - | -
potassium proton antiporter irreversible, periplasmatic | H+ [periplasm] + potassium [cytoplasm] → H+ [cytoplasm] + potassium [periplasm] | several | - | - | -
potassium diffusion extracellular to periplasm | potassium [extracellular] ⇌ potassium [periplasm] | several | - | - | -
ZN2t4, periplasmatic | H+ [periplasm] + potassium [periplasm] + Zinc [cytoplasm] ⇌ H+ [cytoplasm] + potassium [cytoplasm] + Zinc [periplasm] | several | - | - | -
Zinc diffusion extracellular to periplasm | Zinc [extracellular] ⇌ Zinc [periplasm] | several | - | - | -
zinc transport via ABC system, periplasmatic | ATP [cytoplasm] + H2O [cytoplasm] + Zinc [periplasm] → ADP [cytoplasm] + H+ [cytoplasm] + phosphate [cytoplasm] + Zinc [cytoplasm] | several | 3.6.3.5 | - | -
L-cysteinylglycine diffusion extracellular to periplasm | L-cysteinylglycine [extracellular] ⇌ L-cysteinylglycine [periplasm] | several | - | - | -
L-cysteinylglycine transport via ABC system, periplasmatic | ATP [cytoplasm] + L-cysteinylglycine [periplasm] + H2O [cytoplasm] → ADP [cytoplasm] + L-cysteinylglycine [cytoplasm] + H+ [cytoplasm] + phosphate [cytoplasm] | several | - | - | -
Cholate diffusion extracellular to periplasm | Cholate [extracellular] ⇌ Cholate [periplasm] | several | - | - | -
Choline diffusion extracellular to periplasm | Choline [extracellular] ⇌ Choline [periplasm] | several | - | - | -
choline transport via proton symport, reversible, periplasmatic | Choline [periplasm] + H+ [periplasm] ⇌ Choline [cytoplasm] + H+ [cytoplasm] | several | - | - | -
Citrate diffusion extracellular to periplasm | Citrate [extracellular] ⇌ Citrate [periplasm] | several | - | - | -
citrate transport in via proton symport, periplasmatic | Citrate [periplasm] + H+ [periplasm] → Citrate [cytoplasm] + H+ [cytoplasm] | several | - | - | -
Chloride diffusion extracellular to periplasm | Chloride [extracellular] ⇌ Chloride [periplasm] | several | - | - | -
Major Facilitator(MFS) TCDB:2.A.1.14.6, periplasmatic | Chloride [periplasm] ⇌ Chloride [cytoplasm] | several | - | - | -
carbon dioxide diffusion extracellular to periplasm | CO2 [extracellular] ⇌ CO2 [periplasm] | several | - | - | -
CO2 Transporter via Diffusion, periplasmatic | CO2 [periplasm] ⇌ CO2 [cytoplasm] | several | - | - | -
Co2+ diffusion extracellular to periplasm | Co2+ [extracellular] ⇌ Co2+ [periplasm] | several | - | - | -
cobalt transport in/out via permease (no H+), periplasmatic | Co2+ [cytoplasm] ⇌ Co2+ [periplasm] | several | - | - | -
cytosine diffusion extracellular to periplasm | cytosine [extracellular] ⇌ cytosine [periplasm] | several | - | - | -
cytosine transport in via proton symport, periplasmatic | cytosine [periplasm] + H+ [periplasm] → cytosine [cytoplasm] + H+ [cytoplasm] | several | - | - | -
Cu2+ diffusion extracellular to periplasm | Cu2+ [extracellular] ⇌ Cu2+ [periplasm] | several | - | - | -
Copper transport via ABC system, periplasmatic | ATP [cytoplasm] + Cu2+ [periplasm] + H2O [cytoplasm] → ADP [cytoplasm] + Cu2+ [cytoplasm] + H+ [cytoplasm] + phosphate [cytoplasm] | several | - | - | -
Copper export via ATPase, periplasmatic | ATP [cytoplasm] + Cu2+ [cytoplasm] + H2O [cytoplasm] → ADP [cytoplasm] + Cu2+ [periplasm] + H+ [cytoplasm] + phosphate [cytoplasm] | several | - | - | -
deoxycholic acid diffusion extracellular to periplasm | deoxycholic acid [extracellular] ⇌ deoxycholic acid [periplasm] | several | - | - | -
glycochenodeoxycholate diffusion extracellular to periplasm | glycochenodeoxycholate [extracellular] ⇌ glycochenodeoxycholate [periplasm] | several | - | - | -
5,6-Dihydro-5-fluorouracil diffusion extracellular to periplasm | 5,6-Dihydro-5-fluorouracil [extracellular] ⇌ 5,6-Dihydro-5-fluorouracil [periplasm] | several | - | - | -
5,6-Dihydro 5-Fluoro Uracil Transport via Faciliated Diffusion, periplasmatic | 5,6-Dihydro-5-fluorouracil [periplasm] ⇌ 5,6-Dihydro-5-fluorouracil [cytoplasm] | several | - | - | -
1,4-Dihydroxy-2-naphthoyl-CoA diffusion extracellular to periplasm | 1,4-Dihydroxy-2-naphthoyl-CoA [extracellular] ⇌ 1,4-Dihydroxy-2-naphthoyl-CoA [periplasm] | several | - | - | -
Transport of 1,4-Dihydroxy-2-naphthoyl-CoA, hypothetical reaction, periplasmatic | 1,4-Dihydroxy-2-naphthoyl-CoA [periplasm] ⇌ 1,4-Dihydroxy-2-naphthoyl-CoA [cytoplasm] | several | - | - | -
2-deoxy-D-ribose diffusion extracellular to periplasm | 2-deoxy-D-ribose [extracellular] ⇌ 2-deoxy-D-ribose [periplasm] | several | - | - | -
Deoxyribose transport via ABC system, periplasmatic | ATP [cytoplasm] + 2-deoxy-D-ribose [periplasm] + H2O [cytoplasm] → ADP [cytoplasm] + 2-deoxy-D-ribose [cytoplasm] + H+ [cytoplasm] + phosphate [cytoplasm] | several | - | - | -
etha[c] diffusion extracellular to periplasm | Ethanolamine [extracellular] ⇌ Ethanolamine [periplasm] | several | - | - | -
Ethanolamine transport in via proton symport, periplasmatic | Ethanolamine [periplasm] + H+ [periplasm] → Ethanolamine [cytoplasm] + H+ [cytoplasm] | several | - | - | -
ethanesulfonate diffusion extracellular to periplasm | ethanesulfonate [extracellular] ⇌ ethanesulfonate [periplasm] | several | - | - | -
ethanesulfonate transport via ABC system, periplasmatic | ATP [cytoplasm] + ethanesulfonate [periplasm] + H2O [cytoplasm] → ADP [cytoplasm] + ethanesulfonate [cytoplasm] + H+ [cytoplasm] + phosphate [cytoplasm] | several | - | - | -
ethanol diffusion extracellular to periplasm | Ethanol [extracellular] ⇌ Ethanol [periplasm] | several | - | - | -
ethanol reversible transport via proton symport, periplasmatic | Ethanol [periplasm] + H+ [periplasm] ⇌ Ethanol [cytoplasm] + H+ [cytoplasm] | several | - | - | -
formaldehyde diffusion extracellular to periplasm | formaldehyde [extracellular] ⇌ formaldehyde [periplasm] | several | - | - | -
Free Diffusion, periplasmatic | formaldehyde [periplasm] ⇌ formaldehyde [cytoplasm] | several | - | - | -
5-Fluorocytosine diffusion extracellular to periplasm | 5-Fluorocytosine [extracellular] ⇌ 5-Fluorocytosine [periplasm] | several | - | - | -
5-fluorocytosine transport via Faciliated Diffusion, periplasmatic | 5-Fluorocytosine [periplasm] ⇌ 5-Fluorocytosine [cytoplasm] | several | - | - | -
Fe2+ diffusion extracellular to periplasm | Fe2+ [extracellular] ⇌ Fe2+ [periplasm] | several | - | - | -
iron (II) transport via ABC system, periplasmatic | ATP [cytoplasm] + Fe2+ [periplasm] + H2O [cytoplasm] → ADP [cytoplasm] + Fe2+ [cytoplasm] + H+ [cytoplasm] + phosphate [cytoplasm] | several | - | - | -
Fe3+ diffusion extracellular to periplasm | Fe3+ [extracellular] ⇌ Fe3+ [periplasm] | several | - | - | -
iron (III) transport via ABC system, periplasmatic | ATP [cytoplasm] + Fe3+ [periplasm] + H2O [cytoplasm] → ADP [cytoplasm] + Fe3+ [cytoplasm] + H+ [cytoplasm] + phosphate [cytoplasm] | several | 3.6.3.30 | - | -
D-Fructose diffusion extracellular to periplasm | D-Fructose [extracellular] ⇌ D-Fructose [periplasm] | several | - | - | -
D-fructose transport via PEP:Pyr PTS, periplasmatic | D-Fructose [periplasm] + Phosphoenolpyruvate [cytoplasm] → D-Fructose 1-phosphate [cytoplasm] + Pyruvate [cytoplasm] | several | - | - | -
Fumarate diffusion extracellular to periplasm | Fumarate [extracellular] ⇌ Fumarate [periplasm] | several | - | - | -
Fumarate transport via proton symport (2 H), periplasmatic | Fumarate [periplasm] + 2 H+ [periplasm] → Fumarate [cytoplasm] + 2 H+ [cytoplasm] | several | - | - | -
fumarate reversible transport via symport, periplasmatic | Fumarate [periplasm] + H+ [periplasm] ⇌ Fumarate [cytoplasm] + H+ [cytoplasm] | several | - | - | -
galactitol diffusion extracellular to periplasm | galactitol [extracellular] ⇌ galactitol [periplasm] | several | - | - | -
Galactitol transport via PEP:Pyr PTS, periplasmatic | galactitol [periplasm] + Phosphoenolpyruvate [cytoplasm] → Galactitol 1-phosphate [cytoplasm] + Pyruvate [cytoplasm] | several | - | - | -
D-Glucosamine diffusion extracellular to periplasm | D-Glucosamine [extracellular] ⇌ D-Glucosamine [periplasm] | several | - | - | -
D-glucosamine transport via PEP:Pyr PTS, periplasmatic | D-Glucosamine [periplasm] + Phosphoenolpyruvate [cytoplasm] → D-Glucosamine 6-phosphate [cytoplasm] + Pyruvate [cytoplasm] | several | - | - | -
Glycocholate diffusion extracellular to periplasm | glycocholate [extracellular] ⇌ glycocholate [periplasm] | several | - | - | -
D-gluconate diffusion extracellular to periplasm | D-gluconate [extracellular] ⇌ D-gluconate [periplasm] | several | - | - | -
D-gluconate transport via proton symport, reversible, periplasmatic | D-gluconate [periplasm] + H+ [periplasm] ⇌ D-gluconate [cytoplasm] + H+ [cytoplasm] | several | - | - | -
D-glucose diffusion extracellular to periplasm | D-glucose [extracellular] ⇌ D-glucose [periplasm] | several | - | - | -
D-glucose transport via PEP:Pyr PTS, periplasmatic | D-glucose [periplasm] + Phosphoenolpyruvate [cytoplasm] → D-Glucose 6-phosphate [cytoplasm] + Pyruvate [cytoplasm] | several | - | - | -
L-glutamate diffusion extracellular to periplasm | L-glutamate [extracellular] ⇌ L-glutamate [periplasm] | several | - | - | -
L-glutamate transport via ABC system, periplasmatic | ATP [cytoplasm] + L-glutamate [periplasm] + H2O [cytoplasm] → ADP [cytoplasm] + L-glutamate [cytoplasm] + H+ [cytoplasm] + phosphate [cytoplasm] | several | 3.6.3.21 | - | -
L-glutamate transport via proton symport, reversible, periplasmatic | L-glutamate [periplasm] + H+ [periplasm] ⇌ L-glutamate [cytoplasm] + H+ [cytoplasm] | several | - | - | -
Major Facilitator (Mfs) Tcdb:2.A.18.6.3, periplasmatic | L-glutamate [periplasm] + Sodium [periplasm] → L-glutamate [cytoplasm] + Sodium [cytoplasm] | several | - | - | -
Glycyl-L-asparagine diffusion extracellular to periplasm | Glycyl-L-asparagine [extracellular] ⇌ Glycyl-L-asparagine [periplasm] | several | - | - | -
Glycyl-L-asparagine transport via ABC system, periplasmatic | ATP [cytoplasm] + Glycyl-L-asparagine [periplasm] + H2O [cytoplasm] → ADP [cytoplasm] + Glycyl-L-asparagine [cytoplasm] + H+ [cytoplasm] + phosphate [cytoplasm] | several | - | - | -
Glycyl-L-aspartate diffusion extracellular to periplasm | Glycyl-L-aspartate [extracellular] ⇌ Glycyl-L-aspartate [periplasm] | several | - | - | -
Glycyl-L-aspartate transport via ABC system, periplasmatic | ATP [cytoplasm] + Glycyl-L-aspartate [periplasm] + H2O [cytoplasm] → ADP [cytoplasm] + Glycyl-L-aspartate [cytoplasm] + H+ [cytoplasm] + phosphate [cytoplasm] | several | - | - | -
glycine betaine diffusion extracellular to periplasm | glycine betaine [extracellular] ⇌ glycine betaine [periplasm] | several | - | - | -
Glycine betaine transport via ABC system, periplasmatic | ATP [cytoplasm] + glycine betaine [periplasm] + H2O [cytoplasm] → ADP [cytoplasm] + glycine betaine [cytoplasm] + H+ [cytoplasm] + phosphate [cytoplasm] | several | - | - | -
Glycerol 3-phosphate diffusion extracellular to periplasm | Glycerol 3-phosphate [extracellular] ⇌ Glycerol 3-phosphate [periplasm] | several | - | - | -
glycerol-3-phosphate transport in via proton symport irreversible, periplasmatic | Glycerol 3-phosphate [periplasm] + H+ [periplasm] → Glycerol 3-phosphate [cytoplasm] + H+ [cytoplasm] | several | - | - | -
Gly-Cys diffusion extracellular to periplasm | Gly-Cys [extracellular] ⇌ Gly-Cys [periplasm] | several | - | - | -
Gly-Cys ABC transporter, periplasmatic | ATP [cytoplasm] + Gly-Cys [periplasm] + H2O [cytoplasm] → ADP [cytoplasm] + Gly-Cys [cytoplasm] + H+ [cytoplasm] + phosphate [cytoplasm] | several | - | - | -
Glycerol diffusion extracellular to periplasm | Glycerol [extracellular] ⇌ Glycerol [periplasm] | several | - | - | -
Glycerol Transport via Channel, periplasmatic | Glycerol [cytoplasm] ⇌ Glycerol [periplasm] | several | - | - | -
Glycyl-L-glutamine diffusion extracellular to periplasm | Glycyl-L-glutamine [extracellular] ⇌ Glycyl-L-glutamine [periplasm] | several | - | - | -
Glycyl-L-glutamine transport via ABC system, periplasmatic | ATP [cytoplasm] + Glycyl-L-glutamine [periplasm] + H2O [cytoplasm] → ADP [cytoplasm] + Glycyl-L-glutamine [cytoplasm] + H+ [cytoplasm] + phosphate [cytoplasm] | several | - | - | -
Glycyl-L-glutamate diffusion extracellular to periplasm | Glycyl-L-glutamate [extracellular] ⇌ Glycyl-L-glutamate [periplasm] | several | - | - | -
Glycyl-L-glutamate transport via ABC system, periplasmatic | ATP [cytoplasm] + Glycyl-L-glutamate [periplasm] + H2O [cytoplasm] → ADP [cytoplasm] + Glycyl-L-glutamate [cytoplasm] + H+ [cytoplasm] + phosphate [cytoplasm] | several | - | - | -
Glycylleucine diffusion extracellular to periplasm | Glycylleucine [extracellular] ⇌ Glycylleucine [periplasm] | several | - | - | -
Transport of Glycylleucine by the Apical Pept1 Amino Acid Transporters, periplasmatic | Glycylleucine [periplasm] + H+ [periplasm] → Glycylleucine [cytoplasm] + H+ [cytoplasm] | several | - | - | -